Lipopolysaccharide Biosynthesis / Recycling in an organism or community that the file does not name
Subsystem of E. coli iJR904 (bioasp/meneco-pp), a genome-scale metabolic model of an organism or community that the file does not name. It holds 20 reactions.
The model file names no subsystems; reactions are grouped by the subsystem or pathway that their identifiers have in BiGG, VMH, KEGG or MetaCyc, so a group may be only a fragment of its pathway.

1. 3-deoxy -D-manno-octulosonic -acid 8-phosphate synthase (KDOPS), EC 2.5.1.55
   D-Arabinose 5-phosphate + H2O + Phosphoenolpyruvate -> 3-Deoxy-D-manno-octulosonate 8-phosphate + Phosphate  (cytosol)

2. 3-deoxy-manno-octulosonate-8-phosphatase (KDOPP), EC 3.1.3.45
   H2O + 3-Deoxy-D-manno-octulosonate 8-phosphate -> Phosphate + 3-Deoxy-D-manno-2-octulosonate  (cytosol)

3. 3-deoxy-manno-octulosonate cytidylyltransferase (KDOCT2), EC 2.7.7.38
   CTP C9H12N3O14P3 + 3-Deoxy-D-manno-2-octulosonate -> CMP-3-deoxy-D-manno-octulosonate + Diphosphate  (cytosol)

4. 3-deoxy-D-manno-octulosonic acid transferase (MOAT), EC 2.4.99.12
   CMP-3-deoxy-D-manno-octulosonate + 2,3,2'3'-Tetrakis(beta-hydroxymyristoyl)-D-glucosaminyl-1,6-beta-D-glucosamine 1,4'-bisphosphate -> H+ + KDO-lipid IV(A) + CMP C9H12N3O8P  (cytosol)

5. 3-deoxy-D-manno-octulosonic acid transferase (MOAT2), EC 2.4.99.13
   CMP-3-deoxy-D-manno-octulosonate + KDO-lipid IV(A) -> H+ + KDO(2)-lipid IV(A) + CMP C9H12N3O8P  (cytosol)

6. Endotoxin Synthesis (lauroyl transferase) (EDTXS1), EC 2.3.1.241
   Dodecanoyl-ACP (n-C12:0ACP) + KDO(2)-lipid IV(A) -> ACP + KDO(2)-lipid IV(A) with laurate  (cytosol)

7. UDP-N-acetylglucosamine acyltransferase (UAGAAT), EC 2.3.1.129
   (R)-3-Hydroxytetradecanoyl-[acyl-carrier protein] + UDP-N-acetyl-D-glucosamine <-> UDP-3-O-(3-hydroxytetradecanoyl)-N-acetylglucosamine + ACP  (cytosol)

8. UDP-3-O-acetylglucosamine deacetylase (UHGADA), EC 3.5.1.108
   H2O + UDP-3-O-(3-hydroxytetradecanoyl)-N-acetylglucosamine -> Acetate + UDP-3-O-(3-hydroxytetradecanoyl)-D-glucosamine  (cytosol)

9. UDP-3-O-(3-hydroxymyristoyl)glucosamine acyltransferase (U23GAAT), EC 2.3.1.191
   (R)-3-Hydroxytetradecanoyl-[acyl-carrier protein] + UDP-3-O-(3-hydroxytetradecanoyl)-D-glucosamine -> H+ + UDP-2,3-bis(3-hydroxytetradecanoyl)glucosamine + ACP  (cytosol)

10. Lipid A disaccaride synthase (LPADSS), EC 2.4.1.182
   2,3-Bis(3-hydroxytetradecanoyl)-beta-D-glucosaminyl 1-phosphate + UDP-2,3-bis(3-hydroxytetradecanoyl)glucosamine -> H+ + Lipid A Disaccharide + UDP C9H11N2O12P2  (cytosol)

11. Tetraacyldisaccharide 4'kinase (TDSK), EC 2.7.1.130
   ATP C10H12N5O13P3 + Lipid A Disaccharide -> ADP C10H12N5O10P2 + 2,3,2'3'-Tetrakis(beta-hydroxymyristoyl)-D-glucosaminyl-1,6-beta-D-glucosamine 1,4'-bisphosphate + H+  (cytosol)

12. UDP-sugar hydrolase (USHD), EC 3.6.1.54
   H2O + UDP-2,3-bis(3-hydroxytetradecanoyl)glucosamine -> 2,3-Bis(3-hydroxytetradecanoyl)-beta-D-glucosaminyl 1-phosphate + 2 H+ + UMP C9H11N2O9P  (cytosol)

13. Endotoxin Synthesis (myristoyl transferase) (EDTXS2), EC 2.3.1.243
   KDO(2)-lipid IV(A) with laurate + Myristoyl-ACP (n-C14:0ACP) -> KDO(2)-lipid (A) + ACP  (cytosol)

14. Endotoxin Synthesis (palmitoleoyl ACP) (EDTXS3)
   Cis-hexadec-9-enoyl-[acyl-carrier protein] (n-C16:1) + KDO(2)-lipid IV(A) -> ACP + KDO(2)-lipid IV(A) with palmitoleoyl  (cytosol)

15. Endotoxin Synthesis (myristoyl transferase) (EDTXS4)
   KDO(2)-lipid IV(A) with palmitoleoyl + Myristoyl-ACP (n-C14:0ACP) -> Cold adapted KDO(2)-lipid (A) + ACP  (cytosol)

16. Sedoheptulose 7-phosphate isomerase (S7PI), EC 5.3.1.28
   Sedoheptulose 7-phosphate -> D-Glycero-D-manno-heptose 7-phosphate  (cytosol)

17. D-glycero-D-manno-heptose 7-phosphate kinase (GMHEPK)
   ATP C10H12N5O13P3 + D-Glycero-D-manno-heptose 7-phosphate -> ADP C10H12N5O10P2 + H+ + D-Glycero-D-manno-heptose 1,7-bisphosphate  (cytosol)

18. D-glycero-D-manno-heptose 1,7-bisphosphate phosphatase (GMHEPPA)
   D-Glycero-D-manno-heptose 1,7-bisphosphate + H2O -> D-Glycero-D-manno-heptose 1-phosphate + Phosphate  (cytosol)

19. D-glycero-D-manno-hepose 1-phosphate adenyltransferase (GMHEPAT), EC 2.7.7.70
   ATP C10H12N5O13P3 + D-Glycero-D-manno-heptose 1-phosphate + H+ -> Diphosphate + adphep-DD  (cytosol)

20. ADP-D-glycero-D-manno-heptose epimerase (AGMHE), EC 5.1.3.20
   adphep-DD -> adphep-LD  (cytosol)